Reactions with no subsystem in Arabidopsis thaliana (part 9 of 17)
Subsystem of AraGEM2010_day_night_copy (LucianaMartins26/DielModels), a genome-scale metabolic model of Arabidopsis thaliana. It holds 2916 reactions and 1378 genes.

1219. enoyl-[acyl-carrier protein] reductase [NADH], chloroplast, putative / NADH-dependent enoyl-ACP reductase, putative
   Butyryl-[acp] Day + NAD+ Day <=> But-2-enoyl-[acyl-carrier protein] Day + NADH Day  (plastid Day)

1220. crotonoyl-[acyl-carrier-protein] hydratase
   (3R)-3-Hydroxybutanoyl-[acyl-carrier protein] Day <=> But-2-enoyl-[acyl-carrier protein] Day + H2O_p Day  (plastid Day)

1221. sedoheptulose-1,7-bisphosphatase, chloroplast / sedoheptulose-bisphosphatase
   H2O_p Day + Sedoheptulose 1,7-bisphosphate Day => Orthophosphate_p Day + Sedoheptulose 7-phosphate Day  (plastid Day)
   Genes: FBP [AT1G43670] or HCEF1 [AT3G54050]

1222. glucosamine/galactosamine-6-phosphate isomerase family protein
   D-Glucono-1,5-lactone 6-phosphate Day + H2O_p Day <=> 6-Phospho-D-gluconate Day  (plastid Day)
   Genes: PGL1 [AT1G13700] or PGL2 [AT3G49360] or EMB2024 [AT5G24400] or PGL4 [AT5G24410] or PGL5 [AT5G24420]

1223. 6-phosphogluconate dehydrogenase family protein
   6-Phospho-D-gluconate Day + NADP+ Day => CO2_p Day + D-Ribulose 5-phosphate Day + H+_p Day + NADPH Day  (plastid Day)
   Genes: AT1G64190 or AT3G02360 or AT5G41670

1224. Carbon-dioxide:ammonia ligase
   2 ATP_p Day + CO2_p Day + H2O_p Day + NH3_p Day => 2 ADP_p Day + Carbamoyl phosphate Day + Orthophosphate_p Day  (plastid Day)
   Genes: CARB [AT1G29900] Closed in the default model.

1225. ribose 5-phosphate isomerase-related
   D-Ribose 5-phosphate Day <=> D-Ribulose 5-phosphate Day  (plastid Day)
   Genes: RSW10 [AT1G71100] or RPI2 [AT2G01290] or EMB3119 [AT3G04790]

1226. phosphoribulokinase (PRK) / phosphopentokinase
   ATP_p Day + D-Ribulose 5-phosphate Day => ADP_p Day + D-Ribulose 1,5-bisphosphate Day  (plastid Day)
   Genes: PRK [AT1G32060]

1227. ribulose bisphosphate carboxylase small chain 1A / RuBisCO small subunit 1A (RBCS-1A) (ATS1A)
   D-Ribulose 1,5-bisphosphate Day + Oxygen_p Day => 2-Phosphoglycolate Day + 3-Phospho-D-glycerate_p Day  (plastid Day)
   Genes: rbcL [ARTHCP030] or RBCS1A [AT1G67090] or RBCS3B [AT5G38410] or RBCS2B [AT5G38420] or RBCS1B [AT5G38430]

1228. phosphoglycolate phosphatase
   2-Phosphoglycolate Day + H2O_p Day => Glycolate_p Day + Orthophosphate_p Day  (plastid Day)

1229. ribulose-phosphate 3-epimerase, cytosolic, putative / pentose-5-phosphate 3-epimerase, putative
   D-Ribulose 5-phosphate Day <=> D-Xylulose 5-phosphate Day  (plastid Day)
   Genes: AT1G63290 or AT3G01850 or RPE [AT5G61410]

1230. transketolase, putative
   D-Sedoheptulose 7-phosphate Day + (2R)-2-Hydroxy-3-(phosphonooxy)-propanal_p Day <=> D-Ribose 5-phosphate Day + D-Xylulose 5-phosphate Day  (plastid Day)
   Genes: AT2G45290 or AT3G60750

1231. transketolase, putative
   (2R)-2-Hydroxy-3-(phosphonooxy)-propanal_p Day + beta-D-Fructose 6-phosphate Day <=> D-Erythrose 4-phosphate Day + D-Xylulose 5-phosphate Day  (plastid Day)
   Genes: AT2G45290 or AT3G60750

1232. Sedoheptulose-7-phosphate:D-glyceraldehyde-3-phosphate glyceronetransferase
   D-Sedoheptulose 7-phosphate Day + (2R)-2-Hydroxy-3-(phosphonooxy)-propanal_p Day <=> D-Erythrose 4-phosphate Day + beta-D-Fructose 6-phosphate Day  (plastid Day)
   Genes: AT1G12230 or TRA2 [AT5G13420]

1233. fructose-bisphosphate aldolase, putative
   D-Erythrose 4-phosphate Day + Glycerone phosphate_p Day => Sedoheptulose 1,7-bisphosphate Day  (plastid Day)
   Genes: PDE345 [AT2G01140] or FBA1 [AT2G21330] or FBA6 [AT2G36460] or FBA8 [AT3G52930] or FBA7 [AT4G26520] or FBA5 [AT4G26530] or FBA2 [AT4G38970] or FBA4 [AT5G03690]

1234. glucose-6-phosphate isomerase, putative
   alpha-D-Glucose 6-phosphate_p Day <=> beta-D-Fructose 6-phosphate Day  (plastid Day)
   Genes: PGI1 [AT4G24620] or AT5G42740

1235. ATP:D-fructose-6-phosphate 1-phosphotransferase
   ATP_p Day + beta-D-Fructose 6-phosphate Day => ADP_p Day + beta-D-Fructose 1,6-bisphosphate Day  (plastid Day)
   Genes: PFK5 [AT2G22480] or PFK3 [AT4G26270] or PFK1 [AT4G29220] or PFK6 [AT4G32840] or PFK7 [AT5G56630] or PFK4 [AT5G61580]

1236. fructose-bisphosphate aldolase, putative
   beta-D-Fructose 1,6-bisphosphate Day <=> Glycerone phosphate_p Day + (2R)-2-Hydroxy-3-(phosphonooxy)-propanal_p Day  (plastid Day)
   Genes: PDE345 [AT2G01140] or FBA1 [AT2G21330] or FBA6 [AT2G36460] or FBA8 [AT3G52930] or FBA7 [AT4G26520] or FBA5 [AT4G26530] or FBA2 [AT4G38970] or FBA4 [AT5G03690]

1237. triosephosphate isomerase, chloroplast, putative
   (2R)-2-Hydroxy-3-(phosphonooxy)-propanal_p Day <=> Glycerone phosphate_p Day  (plastid Day)
   Genes: TIM [AT2G21170] or TPI [AT3G55440]

1238. fructose-bisphosphate aldolase, putative
   Glycerone phosphate_p Day + (2R)-2-Hydroxy-3-(phosphonooxy)-propanal_p Day => D-Fructose 1,6-bisphosphate Day  (plastid Day)
   Genes: PDE345 [AT2G01140] or FBA1 [AT2G21330] or FBA6 [AT2G36460] or FBA8 [AT3G52930] or FBA7 [AT4G26520] or FBA5 [AT4G26530] or FBA2 [AT4G38970] or FBA4 [AT5G03690]

1239. fructose-1,6-bisphosphatase, putative / D-fructose-1,6-bisphosphate 1-phosphohydrolase, putative / FBPase, putative
   H2O_p Day + beta-D-Fructose 1,6-bisphosphate Day => Orthophosphate_p Day + beta-D-Fructose 6-phosphate Day  (plastid Day)
   Genes: FBP [AT1G43670] or HCEF1 [AT3G54050]

1240. alpha-D-Glucose 6-phosphate phosphohydrolase
   H2O_p Day + alpha-D-Glucose 6-phosphate_p Day => Orthophosphate_p Day + alpha-D-Glucose_p Day  (plastid Day)

1241. fatty-acid synthase
   (R)-3-Hydroxyhexanoyl-[acp] Day <=> H2O_p Day + trans-Hex-2-enoyl-[acp] Day  (plastid Day)
   Genes: NF

1242. fatty-acid synthase
   (3R)-3-Hydroxyoctanoyl-[acyl-carrier protein] Day <=> H2O_p Day + trans-Oct-2-enoyl-[acp] Day  (plastid Day)

1243. fatty-acid synthase
   (3R)-3-Hydroxydecanoyl-[acyl-carrier protein] Day <=> H2O_p Day + trans-Dec-2-enoyl-[acp] Day  (plastid Day)

1244. fatty-acid synthase
   (R)-3-Hydroxydodecanoyl-[acp] Day <=> H2O_p Day + trans-Dodec-2-enoyl-[acp] Day  (plastid Day)

1245. fatty-acid synthase
   (3R)-3-Hydroxytetradecanoyl-[acyl-carrier protein] Day <=> H2O_p Day + trans-Tetradec-2-enoyl-[acp] Day  (plastid Day)

1246. fatty-acid synthase
   (3R)-3-Hydroxypalmitoyl-[acyl-carrier protein] Day <=> H2O_p Day + trans-Hexadec-2-enoyl-[acp] Day  (plastid Day)

1247. Oleoyl-[acyl-carrier-protein] hydrolase
   H2O_p Day + Hexadecanoyl-[acp] Day <=> Hexadecanoic acid_p Day  (plastid Day)

1248. enoyl-[acyl-carrier protein] reductase [NADH], chloroplast, putative / NADH-dependent enoyl-ACP reductase, putative
   Hexadecanoyl-[acp] Day + NAD+ Day <=> NADH Day + trans-Hexadec-2-enoyl-[acp] Day  (plastid Day)

1249. enoyl-[acyl-carrier protein] reductase [NADH], chloroplast, putative / NADH-dependent enoyl-ACP reductase, putative
   Dodecanoyl-[acyl-carrier protein] Day + NAD+ Day <=> NADH Day + trans-Dodec-2-enoyl-[acp] Day  (plastid Day)

1250. enoyl-[acyl-carrier protein] reductase [NADH], chloroplast, putative / NADH-dependent enoyl-ACP reductase, putative
   Hexanoyl-[acp] Day + NAD+ Day <=> NADH Day + trans-Hex-2-enoyl-[acp] Day  (plastid Day)

1251. enoyl-[acyl-carrier protein] reductase [NADH], chloroplast, putative / NADH-dependent enoyl-ACP reductase, putative
   NAD+ Day + Octanoyl-[acp] Day <=> NADH Day + trans-Oct-2-enoyl-[acp] Day  (plastid Day)

1252. enoyl-[acyl-carrier protein] reductase [NADH], chloroplast, putative / NADH-dependent enoyl-ACP reductase, putative
   Decanoyl-[acp] Day + NAD+ Day <=> NADH Day + trans-Dec-2-enoyl-[acp] Day  (plastid Day)

1253. enoyl-[acyl-carrier protein] reductase [NADH], chloroplast, putative / NADH-dependent enoyl-ACP reductase, putative
   NAD+ Day + Tetradecanoyl-[acp] Day <=> NADH Day + trans-Tetradec-2-enoyl-[acp] Day  (plastid Day)

1254. Ferredoxin:NAD oxidoreductase
   NAD+ Day + Reduced ferredoxin Day => H+_p Day + NADH Day + Oxidized ferredoxin Day  (plastid Day) Closed in the default model.

1255. expressed protein
   Malonyl-CoA Day <=> CoA Day + Malonyl-[acyl-carrier protein] Day  (plastid Day)

1256. 3-oxoacyl-[acyl-carrier-protein] synthase III, chloroplast / beta-ketoacyl-ACP synthase III / 3-ketoacyl-acyl carrier protein synthase III (KAS III)
   Dodecanoyl-[acyl-carrier protein] Day + Malonyl-[acyl-carrier protein] Day => 3-Oxotetradecanoyl-[acp] Day + CO2_p Day  (plastid Day)
   Genes: KAS III [AT1G62640] or AT2G04540

1257. 3-oxoacyl-[acyl-carrier-protein] synthase III, chloroplast / beta-ketoacyl-ACP synthase III / 3-ketoacyl-acyl carrier protein synthase III (KAS III)
   Butyryl-[acp] Day + Malonyl-[acyl-carrier protein] Day => 3-Oxohexanoyl-[acp] Day + CO2_p Day  (plastid Day)
   Genes: KAS III [AT1G62640] or AT2G04540

1258. 3-oxoacyl-[acyl-carrier-protein] synthase III, chloroplast / beta-ketoacyl-ACP synthase III / 3-ketoacyl-acyl carrier protein synthase III (KAS III)
   Hexanoyl-[acp] Day + Malonyl-[acyl-carrier protein] Day => 3-Oxooctanoyl-[acp] Day + CO2_p Day  (plastid Day)
   Genes: KAS III [AT1G62640] or AT2G04540

1259. 3-oxoacyl-[acyl-carrier-protein] synthase III, chloroplast / beta-ketoacyl-ACP synthase III / 3-ketoacyl-acyl carrier protein synthase III (KAS III)
   Malonyl-[acyl-carrier protein] Day + Octanoyl-[acp] Day => 3-Oxodecanoyl-[acp] Day + CO2_p Day  (plastid Day)
   Genes: KAS III [AT1G62640] or AT2G04540

1260. 3-oxoacyl-[acyl-carrier-protein] synthase III, chloroplast / beta-ketoacyl-ACP synthase III / 3-ketoacyl-acyl carrier protein synthase III (KAS III)
   Decanoyl-[acp] Day + Malonyl-[acyl-carrier protein] Day => 3-Oxododecanoyl-[acp] Day + CO2_p Day  (plastid Day)
   Genes: KAS III [AT1G62640] or AT2G04540

1261. 3-oxoacyl-[acyl-carrier-protein] synthase III, chloroplast / beta-ketoacyl-ACP synthase III / 3-ketoacyl-acyl carrier protein synthase III (KAS III)
   Malonyl-[acyl-carrier protein] Day + Tetradecanoyl-[acp] Day => 3-Oxohexadecanoyl-[acp] Day + CO2_p Day  (plastid Day)
   Genes: KAS III [AT1G62640] or AT2G04540

1262. 1,4-alpha-glucan branching enzyme / starch branching enzyme class II (SBE2-1)
   2 Amylose Day => Starch_p Day  (plastid Day)
   Genes: SBE2.1 [AT2G36390] or SBE2.2 [AT5G03650]

1263. alpha-amylase, AMY3, putative / 1,4-alpha-D-glucan glucanohydrolase, putative
   Starch_p Day => Dextrin Day  (plastid Day)
   Genes: AMY1 [AT4G25000]

1264. [matodextrin has been excluded, C unbalanced]beta-amylase (BMY1) / 1,4-alpha-D-glucan maltohydrolase
   Starch_p Day => Maltose_p Day  (plastid Day)
   Genes: CT-BMY [AT4G17090]

1265. glycosyl hydrolase family 77 (4-alpha-glucanotransferase); DPE1, chloroplastic
   Maltose_p Day => Amylose Day + Glucose Day  (plastid Day)
   Genes: DPE2 [AT2G40840] or DPE1 [AT5G64860]

1266. phosphoglucomutase, cytoplasmic, putative / glucose phosphomutase, putative
   D-Glucose 1-phosphate Day <=> alpha-D-Glucose 6-phosphate_p Day  (plastid Day)

1267. glucose-6-phosphate isomerase, putative
   alpha-D-Glucose 6-phosphate_p Day <=> beta-D-Glucose 6-phosphate Day  (plastid Day)

1268. glucose-6-phosphate 1-dehydrogenase, putative / G6PD, putative
   NADP+ Day + beta-D-Glucose 6-phosphate Day => D-Glucono-1,5-lactone 6-phosphate Day + H+_p Day + NADPH Day  (plastid Day)
   Genes: G6PD4 [AT1G09420] or G6PD3 [AT1G24280] or G6PD5 [AT3G27300] or G6PD2 [AT5G13110] or G6PD1 [AT5G35790] or G6PD6 [AT5G40760]

1269. 2,3-biphosphoglycerate-independent phosphoglycerate mutase family protein / phosphoglyceromutase family protein
   2-Hydroxyethylenedicarboxylate Day => CO2_c Day + Pyruvate_c Day  (cytosol Day)
   Genes: AT4G09520

1270. acetyl-CoA C-acyltransferase, putative / 3-ketoacyl-CoA thiolase, putative
   2 Acetyl-CoA Day <=> Acetoacetyl-CoA Day + CoA_x Day  (peroxisome Day)
   Genes: ACAT2 [AT5G48230]

1271. 3-hydroxyacyl-CoA dehydrogenase
   NAD+_x Day + (S)-3-Hydroxybutanoyl-CoA Day <=> Acetoacetyl-CoA Day + NADH_x Day  (peroxisome Day)
   Genes: MFP2 [AT3G06860] or AIM1 [AT4G29010]

1272. malate dehydrogenase, glyoxysomal, putative
   NAD+_x Day + (S)-Malate_x Day <=> H+_x Day + NADH_x Day + Oxaloacetate_x Day  (peroxisome Day)
   Genes: c-NAD-MDH1 [AT1G04410] or mMDH1 [AT1G53240] or PMDH1 [AT2G22780] or mMDH2 [AT3G15020] or MDH [AT3G47520] or PMDH2 [AT5G09660] or c-NAD-MDH2 [AT5G43330] or c-NAD-MDH3 [AT5G56720] or AT5G58330

1273. formate dehydrogenase (FDH)
   Formate Day + NAD+_x Day <=> CO2 Day + H+_x Day + NADH_x Day  (peroxisome Day)
   Genes: FDH [AT5G14780]

1274. hydroxypyruvate reductase
   D-Glycerate_x Day + NAD+_x Day <=> H+_x Day + Hydroxypyruvate Day + NADH_x Day  (peroxisome Day)

1275. 3-hydroxyacyl-CoA dehydrogenase
   NAD+_x Day + (S)-3-Hydroxyhexadecanoyl-CoA Day <=> 3-Oxopalmitoyl-CoA Day + NADH_x Day  (peroxisome Day)
   Genes: MFP2 [AT3G06860] or AIM1 [AT4G29010]

1276. acetyl-CoA C-acyltransferase, putative / 3-ketoacyl-CoA thiolase, putative
   Acetyl-CoA Day + Tetradecanoyl-CoA Day <=> 3-Oxopalmitoyl-CoA Day + CoA_x Day  (peroxisome Day)

1277. acetyl-CoA C-acyltransferase, putative / 3-ketoacyl-CoA thiolase, putative
   Acetyl-CoA Day + Butanoyl-CoA Day <=> 3-Oxohexanoyl-CoA Day + CoA_x Day  (peroxisome Day)
   Genes: PKT4 [AT1G04710] or PKT3 [AT2G33150] or ACAT2 [AT5G48230] or KAT5 [AT5G48880]

1278. 3-hydroxyacyl-CoA dehydrogenase
   NAD+_x Day + (S)-Hydroxyhexanoyl-CoA Day <=> 3-Oxohexanoyl-CoA Day + NADH_x Day  (peroxisome Day)
   Genes: MFP2 [AT3G06860] or AIM1 [AT4G29010]

1279. 3-hydroxyacyl-CoA dehydrogenase
   NAD+_x Day + (S)-3-Hydroxytetradecanoyl-CoA Day <=> 3-Oxotetradecanoyl-CoA Day + NADH_x Day  (peroxisome Day)
   Genes: MFP2 [AT3G06860] or AIM1 [AT4G29010]

1280. acetyl-CoA C-acyltransferase, putative / 3-ketoacyl-CoA thiolase, putative
   Acetyl-CoA Day + Lauroyl-CoA Day <=> 3-Oxotetradecanoyl-CoA Day + CoA_x Day  (peroxisome Day)
   Genes: PKT4 [AT1G04710] or PKT3 [AT2G33150] or KAT5 [AT5G48880]

1281. long-chain-fatty-acid--CoA ligase / long-chain acyl-CoA synthetase (LACS6)
   ATP_x Day + CoA_x Day + Hexadecanoic acid_x Day <=> AMP_x Day + Palmitoyl-CoA Day + Pyrophosphate_x Day  (peroxisome Day)
   Genes: LACS2 [AT1G49430] or LACS3 [AT1G64400] or LACS9 [AT1G77590] or LACS6 [AT3G05970] or AT4G11030 or AAE15 [AT4G14070] or LACS4 [AT4G23850] or LACS7 [AT5G27600]

1282. acyl-CoA oxidase
   Oxygen_x Day + Palmitoyl-CoA Day => H2O2_x Day + trans-Hexadec-2-enoyl-CoA Day  (peroxisome Day)
   Genes: DET2 [AT2G38050]

1283. CAT3
   2 H2O2_x Day => 2 H2O_x Day + Oxygen_x Day  (peroxisome Day)
   Genes: CAT3 [AT1G20620] or CAT1 [AT1G20630] or CAT2 [AT4G35090]

1284. citrate synthase, glyoxysomal, putative
   Acetyl-CoA Day + H2O_x Day + Oxaloacetate_x Day => Citrate_x Day + CoA_x Day  (peroxisome Day)

1285. aconitate hydratase, cytoplasmic, putative / citrate hydro-lyase/aconitase, putative
   Citrate_x Day <=> H2O_x Day + cis-Aconitate Day  (peroxisome Day)

1286. malate synthase, putative
   Acetyl-CoA Day + Glyoxylate Day + H2O_x Day => CoA_x Day + (S)-Malate_x Day  (peroxisome Day)
   Genes: MLS [AT5G03860]

1287. acetyl-CoA C-acyltransferase, putative / 3-ketoacyl-CoA thiolase, putative
   Acetyl-CoA Day + Octanoyl-CoA Day <=> 3-Oxodecanoyl-CoA Day + CoA_x Day  (peroxisome Day)
   Genes: PKT4 [AT1G04710] or PKT3 [AT2G33150] or KAT5 [AT5G48880]

1288. 3-hydroxyacyl-CoA dehydrogenase
   NAD+_x Day + (S)-Hydroxydecanoyl-CoA Day <=> 3-Oxodecanoyl-CoA Day + NADH_x Day  (peroxisome Day)
   Genes: MFP2 [AT3G06860] or AIM1 [AT4G29010]

1289. 3-hydroxyacyl-CoA dehydrogenase
   NAD+_x Day + (S)-3-Hydroxydodecanoyl-CoA Day <=> 3-Oxododecanoyl-CoA Day + NADH_x Day  (peroxisome Day)
   Genes: MFP2 [AT3G06860] or AIM1 [AT4G29010]

1290. acetyl-CoA C-acyltransferase, putative / 3-ketoacyl-CoA thiolase, putative
   Acetyl-CoA Day + Decanoyl-CoA Day <=> 3-Oxododecanoyl-CoA Day + CoA_x Day  (peroxisome Day)
   Genes: PKT4 [AT1G04710] or PKT3 [AT2G33150] or KAT5 [AT5G48880]

1291. acetyl-CoA C-acyltransferase, putative / 3-ketoacyl-CoA thiolase, putative
   Acetyl-CoA Day + Hexanoyl-CoA Day <=> 3-Oxooctanoyl-CoA Day + CoA_x Day  (peroxisome Day)
   Genes: PKT4 [AT1G04710] or PKT3 [AT2G33150] or KAT5 [AT5G48880]

1292. 3-hydroxyacyl-CoA dehydrogenase
   NAD+_x Day + (S)-Hydroxyoctanoyl-CoA Day <=> 3-Oxooctanoyl-CoA Day + NADH_x Day  (peroxisome Day)
   Genes: MFP2 [AT3G06860] or AIM1 [AT4G29010]

1293. aconitate hydratase, cytoplasmic, putative / citrate hydro-lyase/aconitase, putative
   H2O_x Day + cis-Aconitate Day <=> Isocitrate_x Day  (peroxisome Day)
   Genes: ACO3 [AT2G05710] or ACO2 [AT4G26970] or ACO1 [AT4G35830]

1294. isocitrate lyase, putative
   Isocitrate_x Day => Glyoxylate Day + Succinate_x Day  (peroxisome Day)
   Genes: ICL [AT3G21720]

1295. serine-glyoxylate aminotransferase-related
   Glyoxylate Day + L-Serine_x Day => Glycine_x Day + Hydroxypyruvate Day  (peroxisome Day)
   Genes: AGT [AT2G13360]

1296. alanine transaminase
   2-Oxoglutarate_x Day + Glycine_x Day <=> Glyoxylate Day + L-Glutamate_x Day  (peroxisome Day)

1297. enoyl-CoA hydratase/isomerase family protein
   Crotonoyl-CoA Day + H2O_x Day <=> (S)-3-Hydroxybutanoyl-CoA Day  (peroxisome Day)
   Genes: MFP2 [AT3G06860] or ECHIA [AT4G16210] or AT4G16800 or AIM1 [AT4G29010]

1298. enoyl-CoA hydratase/isomerase family protein
   (S)-3-Hydroxydodecanoyl-CoA Day <=> 2-trans-Dodecenoyl-CoA Day + H2O_x Day  (peroxisome Day)

1299. enoyl-CoA hydratase/isomerase family protein
   (S)-3-Hydroxyhexadecanoyl-CoA Day <=> H2O_x Day + trans-Hexadec-2-enoyl-CoA Day  (peroxisome Day)

1300. enoyl-CoA hydratase/isomerase family protein
   (S)-3-Hydroxytetradecanoyl-CoA Day <=> H2O_x Day + trans-Tetradec-2-enoyl-CoA Day  (peroxisome Day)

1301. enoyl-CoA hydratase/isomerase family protein
   (S)-Hydroxydecanoyl-CoA Day <=> H2O_x Day + trans-Dec-2-enoyl-CoA Day  (peroxisome Day)

1302. enoyl-CoA hydratase/isomerase family protein
   (S)-Hydroxyoctanoyl-CoA Day <=> H2O_x Day + trans-Oct-2-enoyl-CoA Day  (peroxisome Day)

1303. enoyl-CoA hydratase/isomerase family protein
   (S)-Hydroxyhexanoyl-CoA Day <=> H2O_x Day + trans-Hex-2-enoyl-CoA Day  (peroxisome Day)

1304. (S)-2-hydroxy-acid oxidase, peroxisomal, putative / glycolate oxidase, putative / short chain alpha-hydroxy acid oxidase, putative
   Glycolate_x Day + Oxygen_x Day => Glyoxylate Day + H2O2_x Day  (peroxisome Day)
   Genes: GOX2 [AT3G14415] or GOX3 [AT4G18360]

1305. acyl-CoA oxidase, putative
   Butanoyl-CoA Day + Oxygen_x Day => Crotonoyl-CoA Day + H2O2_x Day  (peroxisome Day)
   Genes: ACX3 [AT1G06290] or ACX6 [AT1G06310] or ACX5 [AT2G35690] or IBR3 [AT3G06810] or ACX4 [AT3G51840] or ACX1 [AT4G16760] or ACX2 [AT5G65110]

1306. acyl-CoA oxidase, putative
   Octanoyl-CoA Day + Oxygen_x Day => H2O2_x Day + trans-Oct-2-enoyl-CoA Day  (peroxisome Day)
   Genes: ACX3 [AT1G06290] or ACX6 [AT1G06310] or ACX5 [AT2G35690] or IBR3 [AT3G06810] or ACX4 [AT3G51840] or ACX1 [AT4G16760] or ACX2 [AT5G65110]

1307. acyl-CoA oxidase, putative
   Lauroyl-CoA Day + Oxygen_x Day => 2-trans-Dodecenoyl-CoA Day + H2O2_x Day  (peroxisome Day)
   Genes: ACX3 [AT1G06290] or ACX6 [AT1G06310] or ACX5 [AT2G35690] or IBR3 [AT3G06810] or ACX4 [AT3G51840] or ACX1 [AT4G16760] or ACX2 [AT5G65110]

1308. acyl-CoA oxidase, putative
   Oxygen_x Day + Tetradecanoyl-CoA Day => H2O2_x Day + trans-Tetradec-2-enoyl-CoA Day  (peroxisome Day)
   Genes: ACX3 [AT1G06290] or ACX6 [AT1G06310] or ACX5 [AT2G35690] or IBR3 [AT3G06810] or ACX4 [AT3G51840] or ACX1 [AT4G16760] or ACX2 [AT5G65110]

1309. acyl-CoA oxidase, putative
   Hexanoyl-CoA Day + Oxygen_x Day => H2O2_x Day + trans-Hex-2-enoyl-CoA Day  (peroxisome Day)
   Genes: ACX3 [AT1G06290] or ACX6 [AT1G06310] or ACX5 [AT2G35690] or IBR3 [AT3G06810] or ACX4 [AT3G51840] or ACX1 [AT4G16760] or ACX2 [AT5G65110]

1310. acyl-CoA oxidase, putative
   Decanoyl-CoA Day + Oxygen_x Day => H2O2_x Day + trans-Dec-2-enoyl-CoA Day  (peroxisome Day)
   Genes: ACX3 [AT1G06290] or ACX6 [AT1G06310] or ACX5 [AT2G35690] or IBR3 [AT3G06810] or ACX4 [AT3G51840] or ACX1 [AT4G16760] or ACX2 [AT5G65110]

1311. malate dehydrogenase [NADP], chloroplast, putative
   NADP+ Day + (S)-Malate_m Day => H+_m Day + NADPH Day + Oxaloacetate_m Day  (mitochondrion Day) Closed in the default model.

1312. isocitrate dehydrogenase [NADP+], putative mitochondrial
   Isocitrate Day + NADP+ Day <=> 2-Oxoglutarate_m Day + CO2_m Day + H+_m Day + NADPH Day  (mitochondrion Day)
   Genes: ICDH [AT1G54340] or cICDH [AT1G65930] or AT5G14590

1313. aspartate aminotransferase, mitochondrial / transaminase A (ASP1)
   2-Oxoglutarate_m Day + L-Aspartate_m Day <=> L-Glutamate_m Day + Oxaloacetate_m Day  (mitochondrion Day)
   Genes: ASP4 [AT1G62800] or ASP1 [AT2G30970] or ASP5 [AT4G31990] or ASP3 [AT5G11520] or ASP2 [AT5G19550]

1314. glutamate dehydrogenase, putative, mitochondrial
   H2O_m Day + L-Glutamate_m Day + NAD+ Day => 2-Oxoglutarate_m Day + H+_m Day + NADH Day + NH3_m Day  (mitochondrion Day)
   Genes: AT1G51720

1315. 2-oxoglutarate dehydrogenase E1 component, putative / oxoglutarate decarboxylase, putative / alpha-ketoglutaric dehydrogenase, putative
   2-Oxoglutarate_m Day + Thiamin diphosphate_m Day => 3-Carboxy-1-hydroxypropyl-ThPP Day + CO2_m Day  (mitochondrion Day)
   Genes: AT3G55410 or AT5G65750

1316. 2-oxoglutarate dehydrogenase E1 component, putative / oxoglutarate decarboxylase, putative / alpha-ketoglutaric dehydrogenase, putative
   3-Carboxy-1-hydroxypropyl-ThPP Day + Enzyme N6-(lipoyl)lysine Day => Thiamin diphosphate_m Day + [Dihydrolipoyllysine-residue succinyltransferase]S-succinyldihydrolipoyllysine Day  (mitochondrion Day)
   Genes: AT3G55410 or AT5G65750

1317. 2-oxoacid dehydrogenase family protein
   Succinyl-CoA Day <=> CoA_m Day + [Dihydrolipoyllysine-residue succinyltransferase]S-succinyldihydrolipoyllysine Day  (mitochondrion Day)
   Genes: AT4G26910 or AT5G55070

1318. pyruvate dehydrogenase E1 component alpha subunit, mitochondrial, putative
   CoA_m Day + NAD+ Day + Pyruvate_m Day => Acetyl-CoA Day + CO2_m Day + NADH Day  (mitochondrion Day)
   Genes: PDH-E1 ALPHA [AT1G01090] or IAR4 [AT1G24180] or PDH-E1 BETA [AT1G30120] or EMB3003 [AT1G34430] or mtLPD1 [AT1G48030] or AT1G54220 or E1 ALPHA [AT1G59900] or AT2G34590 or AT3G13930 or LPD1 [AT3G16950] or mtLPD2 [AT3G17240] or LTA3 [AT3G52200] or AT4G16155 or MAB1 [AT5G50850]

1319. acetyl-CoA synthetase (acetate-CoA ligase), putative
   Acetyl adenylate Day + CoA_m Day <=> AMP_m Day + Acetyl-CoA Day  (mitochondrion Day)
   Genes: ACS [AT5G36880]

1320. acetyl-CoA C-acyltransferase, putative / 3-ketoacyl-CoA thiolase, putative
   2 Acetyl-CoA Day <=> Acetoacetyl-CoA Day + CoA_m Day  (mitochondrion Day)
   Genes: ACAT2 [AT5G48230]

1321. succinyl-CoA synthetase
   ATP_m Day + CoA_m Day + Succinate_m Day <=> ADP_m Day + Orthophosphate_m Day + Succinyl-CoA Day  (mitochondrion Day)
   Genes: AT2G20420 or AT5G08300 or AT5G23250

1322. RN04_m_Day
   2.4 ADP_m Day + H+_m Day + NADH Day + 2.4 Orthophosphate_m Day + 0.5 Oxygen_m Day => 2.4 ATP_m Day + H2O_m Day + NAD+ Day  (mitochondrion Day)

1323. glutamate-ammonia ligase (EC 6.3.1.2) precursor, chloroplast (clone lambdaAtgsl1) (pir||S18600); chloroplast and mitochondrial
   ATP_m Day + L-Glutamate_m Day + NH3_m Day => ADP_m Day + L-Glutamine_m Day + Orthophosphate_m Day  (mitochondrion Day)
   Genes: GLN1;5 [AT1G48470] or GLN1.3 [AT3G17820] or GS2 [AT5G35630] or GSR 1 [AT5G37600]

1324. RN05_m_Day
   1.5 ADP_m Day + FADH2 Day + 1.5 Orthophosphate_m Day + 0.5 Oxygen_m Day => 1.5 ATP_m Day + FAD Day + H2O_m Day  (mitochondrion Day)

1325. acetyl-CoA synthetase (acetate-CoA ligase), putative
   ATP_m Day + Acetate_m Day <=> Acetyl adenylate Day + Pyrophosphate_m Day  (mitochondrion Day)
   Genes: ACS [AT5G36880]

1326. carbamoyl-phosphate synthase family protein
   2 ATP_m Day + H2O_m Day + HCO3- Day + L-Glutamine_m Day => 2 ADP_m Day + Carbamoyl phosphate Day + L-Glutamate_m Day + Orthophosphate_m Day  (mitochondrion Day)
   Genes: CARA [AT3G27740]

1327. ornithine carbamoyltransferase, chloroplast / ornithine transcarbamylase / OTCase (OTC)
   Carbamoyl phosphate Day + L-Ornithine_m Day <=> L-Citrulline_m Day + Orthophosphate_m Day  (mitochondrion Day)
   Genes: OTC [AT1G75330]

1328. glutamate-tRNA ligase (glutamyl-tRNA synthetase) (GluRS), putative
   ATP_m Day + L-Glutamate_m Day + tRNA(Gln) Day => AMP_m Day + L-Glutamyl-tRNA(Gln) Day + Pyrophosphate_m Day  (mitochondrion Day)

1329. succinate dehydrogenase
   FAD Day + Succinate_m Day <=> FADH2 Day + Fumarate Day  (mitochondrion Day)

1330. fumarate hydratase, putative / fumarase, putative
   (S)-Malate_m Day <=> Fumarate Day + H2O_m Day  (mitochondrion Day)
   Genes: FUM1 [AT2G47510] or FUM2 [AT5G50950]

1331. carbonic anhydrase 1, chloroplast / carbonate dehydratase 1 (CA1)
   CO2_m Day + H2O_m Day => HCO3- Day + H+_m Day  (mitochondrion Day)
   Genes: ACA5 [AT1G08065] or ACA7 [AT1G08080] or BCA3 [AT1G23730] or BCA6 [AT1G58180] or BCA4 [AT1G70410] or ACA2 [AT2G28210] or CA1 [AT3G01500] or ACA1 [AT3G52720] or ACA4 [AT4G20990] or ACA6 [AT4G21000] or ACA3 [AT5G04180] or CA2 [AT5G14740]

1332. malate dehydrogenase [NAD], mitochondrial
   NAD+ Day + (S)-Malate_m Day <=> H+_m Day + NADH Day + Oxaloacetate_m Day  (mitochondrion Day)
   Genes: c-NAD-MDH1 [AT1G04410] or mMDH1 [AT1G53240] or PMDH1 [AT2G22780] or mMDH2 [AT3G15020] or MDH [AT3G47520] or PMDH2 [AT5G09660] or c-NAD-MDH2 [AT5G43330] or c-NAD-MDH3 [AT5G56720] or AT5G58330

1333. isocitrate dehydrogenase subunit 2 / NAD+ isocitrate dehydrogenase subunit 2, mitochondrial
   Isocitrate Day + NAD+ Day <=> 2-Oxoglutarate_m Day + CO2_m Day + H+_m Day + NADH Day  (mitochondrion Day)

1334. 2-oxoglutarate synthase
   CO2_m Day + Reduced ferredoxin Day + Succinyl-CoA Day => 2-Oxoglutarate_m Day + CoA_m Day + Oxidized ferredoxin Day  (mitochondrion Day)

1335. enzyme N6-(dihydrolipoyl)lysine:NAD+ oxidoreductase; dihydrolipoyl dehydrogenase
   NAD+ Day <=> Enzyme N6-(lipoyl)lysine Day + H+_m Day + NADH Day  (mitochondrion Day)
   Genes: mtLPD1 [AT1G48030] or LPD1 [AT3G16950] or mtLPD2 [AT3G17240] or AT4G16155

1336. citrate synthase, mitochondrial, putative
   Acetyl-CoA Day + H2O_m Day + Oxaloacetate_m Day => Citrate_m Day + CoA_m Day  (mitochondrion Day)

1337. aconitate hydratase, cytoplasmic, putative / citrate hydro-lyase/aconitase, putative
   Citrate_m Day <=> Isocitrate Day  (mitochondrion Day)
   Genes: ACO3 [AT2G05710] or ACO2 [AT4G26970] or ACO1 [AT4G35830]

1338. glycine hydroxymethyltransferase, putative / serine hydroxymethyltransferase, putative / serine/threonine aldolase, putative
   5,10-Methylenetetrahydrofolate Day + Glycine_m Day + H2O_m Day <=> L-Serine_m Day + Tetrahydrofolate Day  (mitochondrion Day)
   Genes: SHM6 [AT1G22020] or SHM7 [AT1G36370] or EDA36 [AT4G13890] or SHM4 [AT4G13930] or SHM3 [AT4G32520] or SHM1 [AT4G37930]

1339. glycine decarboxylase
   Glycine_m Day + NAD+ Day + Tetrahydrofolate Day => 5,10-Methylenetetrahydrofolate Day + CO2_m Day + H+_m Day + NADH Day + NH3_m Day  (mitochondrion Day)
   Genes: AT1G11860 Closed in the default model.

1340. prephenate dehydratase family protein
   L-Arogenate Day => CO2_c Day + H2O_c Day + L-Phenylalanine Day  (cytosol Day)

1341. peroxidase, putative
   L-Phenylalanine Day => 2-Phenylacetamide Day  (cytosol Day)
   Genes: RCI3 [AT1G05260] or PER4 [AT1G14540] or AT1G14550 or AT1G24110 or AT1G30870 or AT1G34510 or AT1G44970 or AT1G49570 or AT1G68850 or AT1G71695 or AT2G18140 or AT2G18150 or AT2G18980 or AT2G22420 or AT2G24800 or AT2G34060 or AT2G37130 or AT2G38380 or AT2G38390 or AT2G39040 or AT2G41480 or AT2G43480 or AT3G01190 or AT3G03670 or AT3G17070 or AT3G21770 or AT3G28200 or PRXCA [AT3G49110] or PRXCB [AT3G49120] or AT3G49960 or Prx37 [AT4G08770] or AT4G08780 or AT4G11290 or AT4G16270 or AT4G17690 or PRXR1 [AT4G21960] or AT4G26010 or AT4G30170 or AT4G31760 or AT4G33420 or AT4G36430 or AT4G37520 or AT4G37530 or PRX52 [AT5G05340] or PA2 [AT5G06720] or AT5G06730 or AT5G14130 or AT5G15180 or AT5G17820 or AT5G19880 or AT5G19890 or RHS18 [AT5G22410] or AT5G24070 or AT5G40150 or PER64 [AT5G42180] or AT5G47000 or AT5G51890 or AT5G58390 or AT5G58400 or AT5G64100 or AT5G64110 or AT5G64120 or AT5G66390 or RHS19 [AT5G67400]

1342. tRNA synthetase beta subunit family protein
   ATP_c Day + L-Phenylalanine Day + tRNA(Phe)_c Day => AMP_c Day + L-Phenylalanyl-tRNA(Phe)_c Day + Pyrophosphate_c Day  (cytosol Day)
   Genes: AT1G72550 or AT3G58140 or AT4G39280

1343. tyrosine decarboxylase, putative
   L-Tyrosine Day => CO2_c Day + Tyramine Day  (cytosol Day)

1344. phenylalanine ammonia-lyase 1 (PAL1)
   L-Tyrosine Day => 4-Coumarate Day + NH3_c Day  (cytosol Day)

1345. inositol-3-phosphate synthase isozyme 2 / myo-inositol-1-phosphate synthase 2 / MI-1-P synthase 2 / IPS 2
   Inositol 1-phosphate Day <=> D-Glucose 6-phosphate Day  (cytosol Day)
   Genes: MIPS2 [AT2G22240] or MIPS1 [AT4G39800] or MIPS3 [AT5G10170]

1346. uridine 5'-monophosphate synthase / UMP synthase (PYRE-F) (UMPS)
   Orotidine 5'-phosphate Day => CO2_c Day + UMP Day  (cytosol Day)
   Genes: AT3G54470

1347. aconitate hydratase, cytoplasmic / citrate hydro-lyase / aconitase (ACO)
   Citrate_c Day <=> Isocitrate_c Day  (cytosol Day)
   Genes: ACO3 [AT2G05710] or ACO2 [AT4G26970] or ACO1 [AT4G35830]

1348. 2,3-biphosphoglycerate-independent phosphoglycerate mutase, putative / phosphoglyceromutase, putative
   2-Phospho-D-glycerate_c Day <=> 3-Phospho-D-glycerate_c Day  (cytosol Day)
   Genes: iPGAM1 [AT1G09780] or iPGAM2 [AT3G08590] or AT3G50520

1349. threonine aldolase family protein
   4-Hydroxy-2-oxo-heptanedioate Day => Pyruvate_c Day + Succinate semialdehyde Day  (cytosol Day)
   Genes: THA2 [AT3G04520] or HPL1 [AT4G15440]

1350. 2-oxoglutarate dehydrogenase E1 component, putative / oxoglutarate decarboxylase, putative / alpha-ketoglutaric dehydrogenase, putative
   2-Oxoadipate Day + Lipoamide Day => CO2_c Day + S-Glutaryldihydrolipoamide Day  (cytosol Day)
   Genes: AT3G55410 or AT5G65750

1351. glycosyl hydrolase family 1 protein / beta-glucosidase, putative (BG1)
   D-Glucosamine Day => H2O_c Day  (cytosol Day)
   Genes: ISA1 [AT2G39930] or BGLU27 [AT3G60120] or ISA3 [AT4G09020] or BGLU31 [AT5G24540] or BGLU32 [AT5G24550]

1352. tyrosine decarboxylase, putative
   3,4-Dihydroxy-L-phenylalanine Day => 4-(2-Aminoethyl)-1,2-benzenediol Day + CO2_c Day  (cytosol Day)

1353. succinate dehydrogenase [ubiquinone] flavoprotein subunit, mitochondrial, putative / flavoprotein subunit of complex II, putative
   Succinate Day + Ubiquinone Day <=> Fumarate Day + Ubiquinol Day  (plastid Day)
   Genes: SDH1-2 [AT2G18450] or SDH2-1 [AT3G27380] or SDH2-2 [AT5G40650] or SDH2-3 [AT5G65165] or SDH1-1 [AT5G66760]

1354. chalcone-flavanone isomerase / chalcone isomerase (CHI)
   Naringenin Day => Isosalipurpol Day  (cytosol Day)
   Genes: TT5 [AT3G55120] or AT5G66220

1355. pyridoxal-dependent decarboxylase family protein
   Sphinganine 1-phosphate Day => Ethanolamine phosphate Day + Hexadecanal Day  (cytosol Day)
   Genes: DPL1 [AT1G27980]

1356. glutamate decarboxylase 2 (GAD 2)
   3-Sulfino-L-alanine Day => CO2_c Day + Hypotaurine Day  (cytosol Day)

1357. peroxidase, putative
   Coniferyl alcohol_c Day => Lignin Day  (cytosol Day)
   Genes: RCI3 [AT1G05260] or PER4 [AT1G14540] or AT1G14550 or AT1G24110 or AT1G30870 or AT1G34510 or AT1G44970 or AT1G49570 or AT1G68850 or AT1G71695 or AT2G18140 or AT2G18150 or AT2G18980 or AT2G22420 or AT2G24800 or AT2G34060 or AT2G37130 or AT2G38380 or AT2G38390 or AT2G39040 or AT2G41480 or AT2G43480 or AT3G01190 or AT3G03670 or AT3G17070 or AT3G21770 or AT3G28200 or PRXCA [AT3G49110] or PRXCB [AT3G49120] or AT3G49960 or Prx37 [AT4G08770] or AT4G08780 or AT4G11290 or AT4G16270 or AT4G17690 or PRXR1 [AT4G21960] or AT4G26010 or AT4G30170 or AT4G31760 or AT4G33420 or AT4G36430 or AT4G37520 or AT4G37530 or PRX52 [AT5G05340] or PA2 [AT5G06720] or AT5G06730 or AT5G14130 or AT5G15180 or AT5G17820 or AT5G19880 or AT5G19890 or RHS18 [AT5G22410] or AT5G24070 or AT5G40150 or PER64 [AT5G42180] or AT5G47000 or AT5G51890 or AT5G58390 or AT5G58400 or AT5G64100 or AT5G64110 or AT5G64120 or AT5G66390 or RHS19 [AT5G67400]

1358. protein arginine N-methyltransferase family protein
   3-Hydroxyanthranilate Day + Activated methyl group Day => 3-Methoxyanthranilate Day  (cytosol Day)
   Genes: AT1G50000 or PRMT1A [AT2G19670] or DIM1A [AT2G47420] or AT3G13180 or PRMT6 [AT3G20020] or AT3G27180 or PRMT7 [AT4G16570] or PRMT11 [AT4G29510] or AT5G57300 or DIM1B [AT5G66360]

1359. NAD-dependent epimerase/dehydratase family protein
   dTDP-glucose Day => H2O_c Day + dTDP-4-dehydro-6-deoxy-alpha-D-glucose Day  (cytosol Day)
   Genes: UXS5 [AT3G46440] or UXS1 [AT3G53520]

1360. protein arginine N-methyltransferase family protein
   3-(2-Aminoethyl)-1H-indol-5-ol Day + Activated methyl group Day => 5-Methoxytryptamine Day  (cytosol Day)
   Genes: AT1G50000 or PRMT1A [AT2G19670] or DIM1A [AT2G47420] or AT3G13180 or PRMT6 [AT3G20020] or AT3G27180 or PRMT7 [AT4G16570] or PRMT11 [AT4G29510] or AT5G57300 or DIM1B [AT5G66360]

1361. UDP-glucose 4-epimerase / UDP-galactose 4-epimerase / Galactowaldenase
   dTDP-glucose Day <=> dTDP-galactose Day  (cytosol Day)
   Genes: UGE1 [AT1G12780] or MUR4 [AT1G30620] or UGE3 [AT1G63180] or RHD1 [AT1G64440] or MEE25 [AT2G34850] or UGE2 [AT4G23920]

1362. omega-3 fatty acid desaturase, chloroplast (FAD7) (FADD)
   19-Oxotestosterone Day => Estradiol-17beta Day + Formate Day  (cytosol Day)

1363. halotolerance protein (HAL3A)
   (R)-4'-Phosphopantothenoyl-L-cysteine Day => CO2_c Day + Pantetheine 4'-phosphate Day  (cytosol Day)
   Genes: HAL3A [AT3G18030]

1364. glycine hydroxymethyltransferase, putative / serine hydroxymethyltransferase, putative / serine/threonine aldolase, putative
   3-Hydroxy-N6,N6,N6-trimethyl-L-lysine Day => 4-Trimethylammoniobutanal Day + Glycine_c Day  (cytosol Day)
   Genes: THA2 [AT3G04520] or HPL1 [AT4G15440]

1365. glycine dehydrogenase [decarboxylating], putative / glycine decarboxylase, putative / glycine cleavage system P-protein, putative
   Glycine_m Day + Lipoylprotein Day => CO2_m Day + S-Aminomethyldihydrolipoylprotein Day  (mitochondrion Day)
   Genes: GLDP2 [AT2G26080] or GLDP1 [AT4G33010]

1366. sulphite reductase
   Reduced ferredoxin Day + Selenite Day => Oxidized ferredoxin Day + Selenide Day  (cytosol Day)
   Genes: SIR [AT5G04590]

1367. 2,3-biphosphoglycerate-independent phosphoglycerate mutase family protein / phosphoglyceromutase family protein
   L-Dopachrome Day => 5,6-Dihydroxyindole Day + CO2_c Day  (cytosol Day)

1368. phytochromobilin:ferredoxin oxidoreductase, chloroplast / phytochromobilin synthase (HY2)
   Biliverdin Day + Reduced ferredoxin Day => Oxidized ferredoxin Day + (3Z)-Phytochromobilin Day  (cytosol Day)
   Genes: HY2 [AT3G09150]

1369. strictosidine synthase family protein
   Secologanin Day + Tryptamine Day => 3-alpha(S)-Strictosidine Day + H2O_c Day  (cytosol Day)
   Genes: AT1G74010 or SS2 [AT1G74020]

1370. protein arginine N-methyltransferase family protein
   Xanthurenic acid Day => 8-Methoxykynurenate Day  (cytosol Day)
   Genes: AT1G50000 or PRMT1A [AT2G19670] or DIM1A [AT2G47420] or AT3G13180 or PRMT6 [AT3G20020] or AT3G27180 or PRMT7 [AT4G16570] or PRMT11 [AT4G29510] or AT5G57300 or DIM1B [AT5G66360]

1371. enoyl-CoA hydratase/isomerase family
   2-Hydroxymuconate Day => (Z)-5-Oxohex-2-enedioate Day  (cytosol Day)

1372. 2,3-biphosphoglycerate-independent phosphoglycerate mutase family protein / phosphoglyceromutase family protein
   3-Phosphonopyruvate Day => CO2_c Day + Phosphonoacetaldehyde Day  (cytosol Day)

1373. protein arginine N-methyltransferase family protein
   Methylcobalamin Day + Phosphonoacetaldehyde Day => 2-Hydroxypropylphosphonate Day + Vitamin B12 Day  (cytosol Day)
   Genes: AT1G50000 or PRMT1A [AT2G19670] or DIM1A [AT2G47420] or AT3G13180 or PRMT6 [AT3G20020] or AT3G27180 or PRMT7 [AT4G16570] or PRMT11 [AT4G29510] or AT5G57300 or DIM1B [AT5G66360]

1374. enoyl-CoA hydratase/isomerase family
   2-Hydroxyhepta-2,4-dienedioate Day => 2-Oxohept-3-enedioate Day  (cytosol Day)
   Genes: DCI1 [AT5G43280]

1375. 2,3-biphosphoglycerate-independent phosphoglycerate mutase family protein / phosphoglyceromutase family protein
   3-Hydroxy-L-kynurenine Day => 3-Hydroxykynurenamine Day + CO2_c Day  (cytosol Day)
   Genes: AT4G09520